ML_bin_25_pep (JianfengLiu1/Biohydrogen_GEMs_iMeta): Transport
Organism: an organism or community that the file does not name
68 reactions and 25 genes.
The model file names no subsystems; reactions are grouped by the subsystem or pathway that their identifiers have in BiGG, VMH, KEGG or MetaCyc, so a group may be only a fragment of its pathway.

reaction | equation | compartment | EC | gene rule | PMID
ACTNabc: Acetoin transport via ABC system | R Acetoin [extracellular space] + ATP [cytosol] + H2O [cytosol] -> R Acetoin [cytosol] + ADP [cytosol] + H+ [cytosol] + Phosphate [cytosol] | several | - | ML_bin_25_GM002543 | -
ALAGLNtr: Dipeptide transport via ABC system ala-gln | Ala-Gln [extracellular space] + ATP [cytosol] + H2O [cytosol] -> ADP [cytosol] + Ala-Gln [cytosol] + H+ [cytosol] + Phosphate [cytosol] | several | - | ML_bin_25_GM000083 | -
ALAGLYtr: Dipeptide transport via ABC system ala-gly | L-alanylglycine [extracellular space] + ATP [cytosol] + H2O [cytosol] -> ADP [cytosol] + L-alanylglycine [cytosol] + H+ [cytosol] + Phosphate [cytosol] | several | - | ML_bin_25_GM000083 | -
ALAHIStr: Dipeptide transport via ABC system ala-his | Ala-His [extracellular space] + ATP [cytosol] + H2O [cytosol] -> ADP [cytosol] + Ala-His [cytosol] + H+ [cytosol] + Phosphate [cytosol] | several | - | ML_bin_25_GM000083 | -
ALALEUt: Dipeptide transport via ABC system ala-leu | Ala-Leu [extracellular space] + ATP [cytosol] + H2O [cytosol] -> ADP [cytosol] + Ala-Leu [cytosol] + H+ [cytosol] + Phosphate [cytosol] | several | - | ML_bin_25_GM000083 | -
ALATHRtr: Dipeptide transport via ABC system ala-thr | Ala-L-Thr-L [extracellular space] + ATP [cytosol] + H2O [cytosol] -> ADP [cytosol] + Ala-L-Thr-L [cytosol] + H+ [cytosol] + Phosphate [cytosol] | several | - | ML_bin_25_GM000083 | -
ALAabc: L-alanine transport via ABC system | L-Alanine [extracellular space] + ATP [cytosol] + H2O [cytosol] -> ADP [cytosol] + L-Alanine [cytosol] + H+ [cytosol] + Phosphate [cytosol] | several | - | ML_bin_25_GM001656 | -
ASPabc: L-aspartate transport via ABC system | L-Aspartate [extracellular space] + ATP [cytosol] + H2O [cytosol] -> ADP [cytosol] + L-Aspartate [cytosol] + H+ [cytosol] + Phosphate [cytosol] | several | 3.6.3.21 | ML_bin_25_GM000410 or ML_bin_25_GM001656 | -
CD2t4: Cadminum transport out via antiport | Cadmium [cytosol] + H+ [extracellular space] + Potassium [extracellular space] -> Cadmium [extracellular space] + H+ [cytosol] + Potassium [cytosol] | several | - | ML_bin_25_GM001376 | -
CITt14: Citrate transport in via Ca complex | Calcium [extracellular space] + Citrate [extracellular space] + H+ [extracellular space] -> Calcium [cytosol] + Citrate [cytosol] + H+ [cytosol] | several | - | - | -
COBALTt5: Cobalt (Co+2) transport via diffusion (extracellular to cytoplasm) | Co2+ [cytosol] <-> Co2+ [extracellular space] | several | - | ML_bin_25_GM001417 | -
CYSabc: L-cysteine transport via ABC system | ATP [cytosol] + L-Cysteine [extracellular space] + H2O [cytosol] -> ADP [cytosol] + L-Cysteine [cytosol] + H+ [cytosol] + Phosphate [cytosol] | several | 3.6.3.21 | ML_bin_25_GM000410 or ML_bin_25_GM001656 | -
Clt: Major Facilitator(MFS) TCDB:2.A.1.14.6 | Chloride [extracellular space] <-> Chloride [cytosol] | several | - | ML_bin_25_GM001978 | -
DIPEPabc1: Dipeptide transport via ABC system  ala asp | Ala L asp L [extracellular space] + ATP [cytosol] + H2O [cytosol] -> ADP [cytosol] + Ala L asp L [cytosol] + H+ [cytosol] + Phosphate [cytosol] | several | - | ML_bin_25_GM000083 or ML_bin_25_GM000422 | -
DIPEPabc10: Dipeptide transport via ABC system  gly glu | ATP [cytosol] + Gly glu L [extracellular space] + H2O [cytosol] -> ADP [cytosol] + Gly glu L [cytosol] + H+ [cytosol] + Phosphate [cytosol] | several | - | ML_bin_25_GM000083 or ML_bin_25_GM000422 | -
DIPEPabc12: Dipeptide transport via ABC system  met ala | ATP [cytosol] + H2O [cytosol] + Met L ala L C8H16N2O3S [extracellular space] -> ADP [cytosol] + H+ [cytosol] + Met L ala L C8H16N2O3S [cytosol] + Phosphate [cytosol] | several | - | ML_bin_25_GM000083 or ML_bin_25_GM000422 | -
DIPEPabc13: Dipeptide transport via ABC system  gly asp | ATP [cytosol] + Gly asp L [extracellular space] + H2O [cytosol] -> ADP [cytosol] + Gly asp L [cytosol] + H+ [cytosol] + Phosphate [cytosol] | several | - | ML_bin_25_GM000083 or ML_bin_25_GM000422 | -
DIPEPabc14: Dipeptide transport via ABC system  gly pro L | ATP [cytosol] + Gly pro L C7H12N2O3 [extracellular space] + H2O [cytosol] -> ADP [cytosol] + Gly pro L C7H12N2O3 [cytosol] + H+ [cytosol] + Phosphate [cytosol] | several | - | ML_bin_25_GM000083 or ML_bin_25_GM000422 | -
DIPEPabc15: Dipeptide transport via ABC system  cgly | ATP [cytosol] + Cys Gly [extracellular space] + H2O [cytosol] -> ADP [cytosol] + Cys Gly [cytosol] + H+ [cytosol] + Phosphate [cytosol] | several | - | ML_bin_25_GM000083 or ML_bin_25_GM000422 | -
DIPEPabc3: Dipeptide transport via ABC system  ala glu | Ala L glu L [extracellular space] + ATP [cytosol] + H2O [cytosol] -> ADP [cytosol] + Ala L glu L [cytosol] + H+ [cytosol] + Phosphate [cytosol] | several | - | ML_bin_25_GM000083 or ML_bin_25_GM000422 | -
DIPEPabc8: Dipeptide transport via ABC system  gly asn | ATP [cytosol] + Gly asn L [extracellular space] + H2O [cytosol] -> ADP [cytosol] + Gly asn L [cytosol] + H+ [cytosol] + Phosphate [cytosol] | several | - | ML_bin_25_GM000083 or ML_bin_25_GM000422 | -
FE2abc: Iron (II) transport via ABC system | ATP [cytosol] + Fe2+ [extracellular space] + H2O [cytosol] -> ADP [cytosol] + Fe2+ [cytosol] + H+ [cytosol] + Phosphate [cytosol] | several | - | ML_bin_25_GM001898 | -
FE3abc: Iron (III) transport via ABC system | ATP [cytosol] + Iron (Fe3+) [extracellular space] + H2O [cytosol] -> ADP [cytosol] + Iron (Fe3+) [cytosol] + H+ [cytosol] + Phosphate [cytosol] | several | 3.6.3.30 | ML_bin_25_GM001483 | -
FOLt: Folate transport via proton simport | Folate [extracellular space] + H+ [extracellular space] -> Folate [cytosol] + H+ [cytosol] | several | - | - | -
GALMAN4abc: Galactomannan transport via ABC system | ATP [cytosol] + Galactomannan(n=4 repeat units mannose, alpha-1,4 man) [extracellular space] + H2O [cytosol] -> ADP [cytosol] + Galactomannan(n=4 repeat units mannose, alpha-1,4 man) [cytosol] + H+ [cytosol] + Phosphate [cytosol] | several | - | ML_bin_25_GM001680 | -
GALMAN6abc: Galactomannan transport via ABC system | ATP [cytosol] + Galactomannan(n=6 repeat units mannose, alpha-1,4 man) [extracellular space] + H2O [cytosol] -> ADP [cytosol] + Galactomannan(n=6 repeat units mannose, alpha-1,4 man) [cytosol] + H+ [cytosol] + Phosphate [cytosol] | several | - | ML_bin_25_GM001680 | -
GALt2: D galactose transport in via proton symport | D-Galactose [extracellular space] + H+ [extracellular space] -> D-Galactose [cytosol] + H+ [cytosol] | several | - | ML_bin_25_GM002382 | -
GLCMAN4abc: Glucomannan transport via ABC system | ATP [cytosol] + Glucomannan (n=4 repeat units, glc beta-1,4 man) [extracellular space] + H2O [cytosol] -> ADP [cytosol] + Glucomannan (n=4 repeat units, glc beta-1,4 man) [cytosol] + H+ [cytosol] + Phosphate [cytosol] | several | - | ML_bin_25_GM001680 | -
GLCMAN6abc: Glucomannan transport via ABC system | ATP [cytosol] + Glucomannan (n=6 repeat units, glc beta-1,4 man) [extracellular space] + H2O [cytosol] -> ADP [cytosol] + Glucomannan (n=6 repeat units, glc beta-1,4 man) [cytosol] + H+ [cytosol] + Phosphate [cytosol] | several | - | ML_bin_25_GM001680 | -
GLNabc: L-glutamine transport via ABC system | ATP [cytosol] + L-Glutamine [extracellular space] + H2O [cytosol] -> ADP [cytosol] + L-Glutamine [cytosol] + H+ [cytosol] + Phosphate [cytosol] | several | 3.6.3.21 | ML_bin_25_GM000410 or ML_bin_25_GM001656 | -
GLUabc: L-glutamate transport via ABC system | ATP [cytosol] + L-Glutamate [extracellular space] + H2O [cytosol] -> ADP [cytosol] + L-Glutamate [cytosol] + H+ [cytosol] + Phosphate [cytosol] | several | 3.6.3.21 | ML_bin_25_GM000410 or ML_bin_25_GM001656 | -
GLYCYSabc: Gly-Cys ABC transporters | ATP [cytosol] + Gly-Cys [extracellular space] + H2O [cytosol] -> ADP [cytosol] + Gly-Cys [cytosol] + Phosphate [cytosol] | several | - | ML_bin_25_GM000083 | -
GLYGLNtr: Dipeptide transport via ABC system gly-gln | ATP [cytosol] + Gly-Gln [extracellular space] + H2O [cytosol] -> ADP [cytosol] + Gly-Gln [cytosol] + H+ [cytosol] + Phosphate [cytosol] | several | - | ML_bin_25_GM000083 | -
GLYGLYGLNtr: Tripeptide transport | ATP [cytosol] + Glycine-glycine-glutamine tripeptide [extracellular space] + H2O [cytosol] -> ADP [cytosol] + Glycine-glycine-glutamine tripeptide [cytosol] + H+ [cytosol] + Phosphate [cytosol] | several | - | ML_bin_25_GM000083 | -
GLYLEUtr: Gly-Leu ABC transporters | ATP [cytosol] + Gly-Leu [extracellular space] + H2O [cytosol] -> ADP [cytosol] + Gly-Leu [cytosol] + Phosphate [cytosol] | several | - | ML_bin_25_GM000083 | -
GLYMETtr: Dipeptide transport via ABC system gly-met | ATP [cytosol] + Gly-Met [extracellular space] + H2O [cytosol] -> ADP [cytosol] + Gly-Met [cytosol] + H+ [cytosol] + Phosphate [cytosol] | several | - | ML_bin_25_GM000083 | -
GLYPHEtr: Gly-Phe ABC transporters | ATP [cytosol] + Gly-Phe [extracellular space] + H2O [cytosol] -> ADP [cytosol] + Gly-Phe [cytosol] + Phosphate [cytosol] | several | - | ML_bin_25_GM000083 | -
GLYTYRabc: Gly-Try ABC transporters | ATP [cytosol] + Gly-Tyr [extracellular space] + H2O [cytosol] -> ADP [cytosol] + Gly-Tyr [cytosol] + Phosphate [cytosol] | several | - | ML_bin_25_GM000083 | -
GTHRDt2_1: Glutathione transport | ATP [cytosol] + Reduced glutathione [extracellular space] + H2O [cytosol] -> ADP [cytosol] + Reduced glutathione [cytosol] + H+ [cytosol] + Phosphate [cytosol] | several | - | ML_bin_25_GM000410 | -
H2St1: H2s transport (diffusion) | Hydrogen sulfide [cytosol] <-> Hydrogen sulfide [extracellular space] | several | - | none (spontaneous) | -
HISabc: L-histidine transport via ABC system | ATP [cytosol] + H2O [cytosol] + L-Histidine [extracellular space] -> ADP [cytosol] + H+ [cytosol] + L-Histidine [cytosol] + Phosphate [cytosol] | several | 3.6.3.21 | ML_bin_25_GM001656 | -
ILEabc: L-isoleucine transport via ABC system | ATP [cytosol] + H2O [cytosol] + L-Isoleucine [extracellular space] -> ADP [cytosol] + H+ [cytosol] + L-Isoleucine [cytosol] + Phosphate [cytosol] | several | - | ML_bin_25_GM001656 | -
Kabc: Potassium ABC transporter | ATP [cytosol] + H2O [cytosol] + Potassium [extracellular space] -> ADP [cytosol] + H+ [cytosol] + Potassium [cytosol] + Phosphate [cytosol] | several | 3.6.3.10, 3.6.3.12 | ML_bin_25_GM000021 | -
LEUabc: L-leucine transport via ABC system | ATP [cytosol] + H2O [cytosol] + L-Leucine [extracellular space] -> ADP [cytosol] + H+ [cytosol] + L-Leucine [cytosol] + Phosphate [cytosol] | several | - | ML_bin_25_GM001656 | -
LYSGLUGLYtr: Tripeptide transport | ATP [cytosol] + H2O [cytosol] + Lysine-glutamine-glycine tripeptide [extracellular space] -> ADP [cytosol] + H+ [cytosol] + Lysine-glutamine-glycine tripeptide [cytosol] + Phosphate [cytosol] | several | - | ML_bin_25_GM000083 | -
MANTTRabc: Mannotetraose transport via ABC transporter | ATP [cytosol] + H2O [cytosol] + Mannotetraose [extracellular space] -> ADP [cytosol] + H+ [cytosol] + Mannotetraose [cytosol] + Phosphate [cytosol] | several | - | - | -
METDabc: D-methionine transport via ABC system | ATP [cytosol] + H2O [cytosol] + D-Methionine [extracellular space] -> ADP [cytosol] + H+ [cytosol] + D-Methionine [cytosol] + Phosphate [cytosol] | several | - | ML_bin_25_GM000410 or ML_bin_25_GM001656 | -
METSRabc: L methionine R oxide transport via ABC system | ATP [cytosol] + H2O [cytosol] + L methionine R oxide [extracellular space] -> ADP [cytosol] + H+ [cytosol] + L methionine R oxide [cytosol] + Phosphate [cytosol] | several | - | ML_bin_25_GM000410 or ML_bin_25_GM001656 | -
METabc: L-methionine transport via ABC system | ATP [cytosol] + H2O [cytosol] + L-Methionine [extracellular space] -> ADP [cytosol] + H+ [cytosol] + L-Methionine [cytosol] + Phosphate [cytosol] | several | - | ML_bin_25_GM000410 or ML_bin_25_GM001656 | -
MGt5: Magnesium transport in/out via permease (no H+) | Magnesium [cytosol] <-> Magnesium [extracellular space] | several | - | ML_bin_25_GM001417 or ML_bin_25_GM002377 | -
MNabc: Manganese transport via ABC system | ATP [cytosol] + H2O [cytosol] + Manganese [extracellular space] -> ADP [cytosol] + H+ [cytosol] + Manganese [cytosol] + Phosphate [cytosol] | several | 3.6.3.35 | ML_bin_25_GM001474 | -
MNt2: Manganese transport in via proton symport | H+ [extracellular space] + Manganese [extracellular space] -> H+ [cytosol] + Manganese [cytosol] | several | - | ML_bin_25_GM000338 | -
NADHNQR: NADH: quinone oxidoreductas, NQR-type | 4 H+ [cytosol] + Sodium [cytosol] + NADH [cytosol] + Ubiquinone-8 [cytosol] -> 3 H+ [periplasm] + Sodium [periplasm] + NAD+ [cytosol] + Ubiquinol-8 [cytosol] | several | - | ML_bin_25_GM002725 and ML_bin_25_GM002726 and ML_bin_25_GM002727 and ML_bin_25_GM002729 and ML_bin_25_GM002730 | -
NIabc: Nickel transport via ABC system | ATP [cytosol] + H2O [cytosol] + Nickel [extracellular space] -> ADP [cytosol] + H+ [cytosol] + Nickel [cytosol] + Phosphate [cytosol] | several | 3.6.3.24 | ML_bin_25_GM000410 | -
PIabc: Phosphate transport via ABC system | ATP [cytosol] + H2O [cytosol] + Phosphate [extracellular space] -> ADP [cytosol] + H+ [cytosol] + 2 Phosphate [cytosol] | several | 3.6.3.27 | ML_bin_25_GM000630 or ML_bin_25_GM000631 or ML_bin_25_GM000632 or (ML_bin_25_GM000630 and ML_bin_25_GM000632) | -
PPIabc: Diphosphate transport in via ABC system | ATP [cytosol] + H2O [cytosol] + Diphosphate [extracellular space] -> ADP [cytosol] + H+ [cytosol] + Phosphate [cytosol] + Diphosphate [cytosol] | several | - | ML_bin_25_GM000630 | -
PROabc: L-proline transport via ABC system | ATP [cytosol] + H2O [cytosol] + L-Proline [extracellular space] -> ADP [cytosol] + H+ [cytosol] + Phosphate [cytosol] + L-Proline [cytosol] | several | - | ML_bin_25_GM001656 | -
PTRCabc: Putrescine transport via ABC system | ATP [cytosol] + H2O [cytosol] + Putrescine [extracellular space] -> ADP [cytosol] + H+ [cytosol] + Phosphate [cytosol] + Putrescine [cytosol] | several | 3.6.3.31 | ML_bin_25_GM001483 | -
SERGLUGLNtr: Tripeptide transport | ATP [cytosol] + H2O [cytosol] + Serine-glutamine-glycine tripeptide [extracellular space] -> ADP [cytosol] + H+ [cytosol] + Phosphate [cytosol] + Serine-glutamine-glycine tripeptide [cytosol] | several | - | ML_bin_25_GM000083 | -
SULabc: Sulfate transport via ABC system | ATP [cytosol] + H2O [cytosol] + Sulfate [extracellular space] -> ADP [cytosol] + H+ [cytosol] + Phosphate [cytosol] + Sulfate [cytosol] | several | 3.6.3.25 | ML_bin_25_GM001483 or ML_bin_25_GM001484 | -
St: Sulfur diffusion | Sulfur [extracellular space] <-> Sulfur [cytosol] | several | - | none (spontaneous) | -
TSULabc: Thiosulfate transport via ABC system | ATP [cytosol] + H2O [cytosol] + Thiosulfate [extracellular space] -> ADP [cytosol] + H+ [cytosol] + Phosphate [cytosol] + Thiosulfate [cytosol] | several | 3.6.3.25 | ML_bin_25_GM001483 | -
TTDCAt2pp: Tetradecanoate transport via proton symport | H+ [periplasm] + Tetradecanoate (n-C14:0) [periplasm] -> H+ [cytosol] + Tetradecanoate (n-C14:0) [cytosol] | several | - | - | -
VALabc: L-valine transport via ABC system | ATP [cytosol] + H2O [cytosol] + L-Valine [extracellular space] -> ADP [cytosol] + H+ [cytosol] + Phosphate [cytosol] + L-Valine [cytosol] | several | - | ML_bin_25_GM001656 | -
ZN2t4: Zinc transport out via antiport | H+ [extracellular space] + Potassium [extracellular space] + Zinc [cytosol] -> H+ [cytosol] + Potassium [cytosol] + Zinc [extracellular space] | several | - | ML_bin_25_GM001376 | -
Boundary reactions, cytosol, both ways: Arsenite; Benzaldehyde; Diacetyl.